Purine metabolism (De novo) in an organism or community that the file does not name
Subsystem of SRR9220105.asm1 (Gibbons-Lab/2021_microbiome_course_data), a genome-scale metabolic model of an organism or community that the file does not name. It holds 3 reactions and 4 genes.
The model file names no subsystems; reactions are grouped by the subsystem or pathway that their identifiers have in BiGG, VMH, KEGG or MetaCyc, so a group may be only a fragment of its pathway.

1. Phosphoribosylamine---glycine ligase (PPRGL), EC 6.3.4.13
   ATP + Glycine + 5-Phospho-beta-D-ribosylamine ⇌ ADP + N1-(5-Phospho-D-ribosyl)glycinamide + H+ + Phosphate  (cytosol)
   Genes: k141_533_2

2. Phosphoribosylformylglycinamidine cyclo-ligase (PRFGCL), EC 6.3.3.1
   ATP + 2-(Formamido)-N1-(5-phospho-D-ribosyl)acetamidine → ADP + 5-amino-1-(5-phospho-D-ribosyl)imidazole + Phosphate + H+  (cytosol)
   Genes: k141_399_90

3. Phosphoribosylaminoimidazole carboxylase  ATP dependent (AIRC1)
   5-amino-1-(5-phospho-D-ribosyl)imidazole + ATP + CO2 + H2O → 5-amino-1-(5-phospho-D-ribosyl)imidazole-4-carboxylate + ADP + 2 H+ + Phosphate  (cytosol)
   Genes: k141_81_1 and k141_81_2

Genes: k141_81_1, k141_81_2, k141_533_2, k141_399_90